Model Exported from COBRA Toolbox (emilpaulitz/PCM): Glyoxylate and dicarboxylate metabolism
Organism: an organism or community that the file does not name
8 reactions and 10 genes.

1. isocitrate hydro-lyase (cis-aconitate-forming) (R01900), EC 4.2.1.3
   Isocitrate ⇌ H2O, water + cis-Aconitate  (chloroplast)
   Genes: ATKyr_1_2G15110
   KEGG R01900; MetaNetX MNXR191427

2. acetyl-CoA:oxaloacetate C-acetyltransferase (thioester-hydrolysing) (R00351), EC 2.3.3.1, 2.3.3.3, 2.3.3.5, 2.3.3.16
   H2O, water + [FA0705] CoA 2:0 [Acetyl coenzyme A] + Oxaloacetate → Coenzyme A + H+, proton + Citrate  (chloroplast)
   Rhea 16845, 16846; KEGG R00351; MetaNetX MNXR190844

3. L-glutamate:ferredoxin oxidoreductase (transaminating) (R00021), EC 1.4.7.1
   alpha-Ketoglutarate, 2-Oxoglutarate + Glutamine + 2 H+, proton + 2 Reduced ferredoxin → 2 Glutamate + 2 Oxidized ferredoxin  (chloroplast)
   Genes: ATKyr_1_2G41660 or ATKyr_1_5G12970 or ATKyr_1_5G52350
   KEGG R00021; MetaNetX MNXR100245

4. citrate hydro-lyase (cis-aconitate-forming) (R01325), EC 4.2.1.3
   Citrate ⇌ H2O, water + cis-Aconitate  (chloroplast)
   Genes: ATKyr_1_2G15110
   Rhea 10228, 10229; KEGG R01325; MetaNetX MNXR154367

5. 10-formyltetrahydrofolate amidohydrolase (R00944), EC 3.5.1.10
   H2O, water + 10-Formyltetrahydrofolate → Formate + H+, proton + 5,6,7,8-Tetrahydrofolate  (chloroplast)
   Genes: GRMZM2G019437_T03.CDS or GRMZM2G155626_T01.CDS or GRMZM2G019437_T01.CDS or GRMZM2G019437_T02.CDS or GRMZM2G168281_T01.CDS
   Rhea 19833, 19834; KEGG R00944; MetaNetX MNXR191095
   Note: Evidence and GPR from Uniprot or BRENDA

6. D-glycerate:NAD+ 2-oxidoreductase (R01388), EC 1.1.1.26, 1.1.1.29, 1.1.1.81
   Nicotinamide adenine dinucleotide - reduced + Hydroxypyruvate → Nicotinamide adenine dinucleotide + Glycerate  (chloroplast)
   Rhea 17905, 17906; KEGG R01388; MetaNetX MNXR100325
   Note: Imported from aragem model, gpr from Uniprot

7. hydrogen-peroxide:hydrogen-peroxide oxidoreductase (R00009), EC 1.11.1.21, 1.11.1.6
   2 Hydrogen peroxide → 2 H2O, water + O2, oxygen  (chloroplast)
   Rhea 20309, 20310; KEGG R00009; MetaNetX MNXR96455
   Note: Imported from aragem model, gpr from Uniprot

8. D-glycerate:NADP+ 2-oxidoreductase (R01392), EC 1.1.1.79, 1.1.1.81
   Nicotinamide adenine dinucleotide phosphate - reduced + Hydroxypyruvate → Nicotinamide adenine dinucleotide phosphate + Glycerate  (chloroplast)
   Genes: At1g17650
   Rhea 18657, 18658; KEGG R01392; MetaNetX MNXR100336
   Note: Imported from aragem model, gpr from Uniprot

Genes: ATKyr_1_2G41660, ATKyr_1_5G12970, ATKyr_1_5G52350, ATKyr_1_2G15110, At1g17650, GRMZM2G019437_T03.CDS, GRMZM2G155626_T01.CDS, GRMZM2G019437_T01.CDS, GRMZM2G019437_T02.CDS, GRMZM2G168281_T01.CDS